Path2Models BMID000000140572: Riboflavin metabolism
Organism: Dehalogenimonas lykanthroporepellens (strain ATCC BAA-1523 / JCM 15061 / BL-DC-9)
11 reactions and 13 genes.
The model assigns no subsystems; reactions are grouped by the KEGG pathway of their KEGG reaction, so a group may be only a fragment of its pathway. Arrows are two-way because the pipeline did not curate directions.

- H(+) + ATP + flavin mononucleotide <=> diphosphate(3-) + FAD in the intracellular. ATP:FMN adenylyltransferase (EC 2.7.7.2), encoded by Dehly_0741 or MetaCyc_GH8P_767_MONOMER.
- 3 H2O + GTP <=> 2 H(+) + diphosphate(3-) + formate + 2,5-diamino-4-hydroxy-6-(5-phosphonatoribosylamino)pyrimidine(3-) in the intracellular. GTP 7,8-8,9-dihydrolase (diphosphate-forming) (EC 3.5.4.25), encoded by Dehly_0514 or MetaCyc_GH8P_531_MONOMER.
- H(+) + H2O + 2,5-diamino-4-hydroxy-6-(5-phosphonatoribosylamino)pyrimidine(3-) <=> NH4(+) + 5-amino-6-(5-phospho-D-ribosylamino)uracil in the intracellular. 2,5-Diamino-6-hydroxy-4-(5-phosphoribosylamino)-pyrimidine 2-aminohydrolase (EC 3.5.4.26), encoded by Dehly_0516 or MetaCyc_GH8P_533_MONOMER.
- H(+) + 5-amino-6-(5-phospho-D-ribosylamino)uracil + NADPH <=> 5-amino-6-(5-phospho-D-ribitylamino)uracil + NADP(+) in the intracellular. 5-amino-6-(5-phosphoribitylamino)uracil:NADP+ 1'-oxidoreductase (EC 1.1.1.193), encoded by Dehly_0516 or MetaCyc_GH8P_533_MONOMER.
- 5-amino-6-(D-ribitylamino)uracil + phosphate <=> 5-amino-6-(5-phospho-D-ribitylamino)uracil + H2O in the intracellular. R07280 (EC 3.1.3.-), no gene assigned.
- 2 H(+) + flavin mononucleotide + NADPH <=> FMNH2 + NADP(+) in the intracellular. FMNH2:NADP+ oxidoreductase (EC 1.5.1.-, 1.5.1.29, 1.5.1.38, 1.5.1.39), encoded by MetaCyc_GH8P_1321_MONOMER or MetaCyc_GH8P_1340_MONOMER or MetaCyc_GH8P_1718_MONOMER.
- H(+) + 1-deoxy-L-glycero-tetrulose 4-phosphate + formate <=> D-ribulose 5-phosphate(2-) in the intracellular. D-ribulose 5-phosphate formate-lyase (L-3,4-dihydroxybutan-2-one 4-phosphate-forming) (EC 4.1.99.12), encoded by Dehly_0514 or MetaCyc_GH8P_531_MONOMER.
- H(+) + flavin mononucleotide + ADP <=> riboflavin + ATP in the intracellular. ATP:riboflavin 5'-phosphotransferase (EC 2.7.1.26), encoded by Dehly_0741 or MetaCyc_GH8P_767_MONOMER.
- H(+) + riboflavin + 5-amino-6-(D-ribitylamino)uracil <=> H(+) + 2 6,7-dimethyl-8-(1-D-ribityl)lumazine in the intracellular. 6,7-Dimethyl-8-(1-D-ribityl)lumazine:6,7-dimethyl-8-(1-D-ribityl)lumazine 2,3-butanediyltransferase (EC 2.5.1.9), encoded by Dehly_0515 or MetaCyc_GH8P_532_MONOMER.
- H(+) + 6,7-dimethyl-8-(1-D-ribityl)lumazine + 2 H2O + phosphate <=> H(+) + 1-deoxy-L-glycero-tetrulose 4-phosphate + 5-amino-6-(D-ribitylamino)uracil in the intracellular. 5-amino-6-(D-ribitylamino)uracil butanedionetransferase (EC 2.5.1.78, 2.5.1.9), encoded by Dehly_0513 or MetaCyc_GH8P_530_MONOMER.
- H(+) + CDP + flavin mononucleotide <=> riboflavin + CTP(3-) in the intracellular. CTP:riboflavin 5'-phosphotransferase (EC 2.7.1.161), encoded by Dehly_0741.

Genes: Dehly_0514, MetaCyc_GH8P_531_MONOMER, Dehly_0741, MetaCyc_GH8P_767_MONOMER, Dehly_0516, MetaCyc_GH8P_533_MONOMER, Dehly_0513, MetaCyc_GH8P_530_MONOMER, Dehly_0515, MetaCyc_GH8P_532_MONOMER, MetaCyc_GH8P_1321_MONOMER, MetaCyc_GH8P_1340_MONOMER, MetaCyc_GH8P_1718_MONOMER